Pathway: Viral life cycle - HIV-1 - Klebsiella variicola KP5-1
KEGG pathway kpk03250
Organism: Klebsiella variicola KP5-1 (Prokaryotes > Bacteria > Enterobacteria > Klebsiella)
Projected from a reference pathway through KEGG orthologs, so not all of it need apply to this organism.
Class: Genetic Information Processing > Information processing in viruses

Genes:
  A593_08940: peptidylprolyl isomerase [K03767; EC 5.2.1.8]
